AGORA 1.03 Brachybacterium paraconglomeratum LC44: Alanine and aspartate metabolism
Organism: Brachybacterium paraconglomeratum LC44
10 reactions and 12 genes.

1. Alanine dehydrogenase (EC 1.4.1.1)
   L-alanine + H2O + NAD+ <=> H+ + NADH + Ammonium + pyruvate  (cytosol)
   Genes: g.23654.CDS.1766

2. Alanine Racemase, EC 5.1.1.1
   L-alanine <=> D-alanine  (cytosol)
   Genes: 1064537.3.peg.1167

3. D-alanine--D-alanine ligase (EC 6.3.2.4)
   2 D-alanine + ATP => ADP + D-Alanyl-D-alanine + H+ + phosphate  (cytosol)
   Genes: unknown gene

4. N-Acetyl-L-Aspartate Amidohydrolase, EC 3.5.1.14, 3.5.1.15
   N-acetyl-L-aspartate(2-) + H2O => acetate + L-aspartate(1-)  (cytosol)
   Genes: g.23654.CDS.47

5. argininosuccinate synthase, reversible
   L-aspartate(1-) + ATP + L-citrulline <=> AMP + N(omega)-(L-Arginino)succinate + H+ + Diphosphate  (cytosol)
   Genes: 1064537.3.peg.1020

6. Argininosuccinate Lyase, EC 4.3.2.1
   N(omega)-(L-Arginino)succinate <=> L-argininium(1+) + Fumarate  (cytosol)
   Genes: 1064537.3.peg.1019

7. Asparagine Synthase (Glutamine-Hydrolysing), EC 6.3.5.4
   L-aspartate(1-) + ATP + L-glutamine + H2O => AMP + L-asparagine + L-glutamate(1-) + H+ + Diphosphate  (cytosol)
   Genes: 1064537.3.peg.2313

8. L-Asparagine Amidohydrolase / Cyanoamino Acid Metabolism / Nitrogen Metabolism Ec:3.5.1.1 Ec:3.5.1.38
   L-asparagine + H2O => L-aspartate(1-) + Ammonium  (cytosol)
   Genes: 1064537.3.peg.1677

9. L-aspartase, EC 4.3.1.1
   L-aspartate(1-) => Fumarate + Ammonium  (cytosol)
   Genes: 1064537.3.peg.241

10. Aspartate Transaminase, EC 2.6.1.1
   2-Oxoglutarate + L-aspartate(1-) <=> L-glutamate(1-) + Oxaloacetate  (cytosol)
   Genes: 1064537.3.peg.1253 or 1064537.3.peg.2201 or 1064537.3.peg.52 or 1064537.3.peg.971

Genes: g.23654.CDS.1766, 1064537.3.peg.1167, 1064537.3.peg.1019, 1064537.3.peg.1020, 1064537.3.peg.2313, 1064537.3.peg.241, 1064537.3.peg.1253, 1064537.3.peg.2201, 1064537.3.peg.52, 1064537.3.peg.971, g.23654.CDS.47, 1064537.3.peg.1677